Genome-scale model of Yarrowia lipolytica W29 (yhong075-sketch/iyali26_gem): Thiamine metabolism
Organism: Yarrowia lipolytica
9 reactions and 10 genes.

reaction | equation | compartment | EC | gene rule | PMID
thiamin phosphatase | H2O + TMP -> phosphate + thiamine | extracellular | 3.1.3.-, 3.1.3.2 | YALI1_C09285g or (YALI1_A12688g and COBRAProtein92 and YALI1_E38701g and COBRAProtein94 and YALI1_F30289g and YALI1_F33143g) | -
hydroxyethylthiazole kinase | ATP + 5-(2-hydroxyethyl)-4-methylthiazole -> H+_p+1 + ADP + 4-methyl-5-(2-phosphonooxyethyl)thiazole | cytoplasm | 2.7.1.50 | YALI1_C22186g | -
thiamine-phosphate diphosphorylase | H+_p+1 + 4-methyl-5-(2-phosphonooxyethyl)thiazole + 4-amino-2-methyl-5-diphosphomethylpyrimidine -> diphosphate + TMP | cytoplasm | 2.5.1.3 | YALI1_C22186g | -
thiamin phosphatase | H2O + TMP -> phosphate + thiamine | cytoplasm | 3.1.3.-, 3.1.3.1, 3.1.3.2, 3.1.3.100 | - | -
thiamine diphosphokinase | ATP + thiamine -> H+_p+1 + AMP + TDP | cytoplasm | 2.7.6.2 | YALI1_E25443g | -
thiamine-diphosphate kinase | ATP + TDP -> ADP + TTP | cytoplasm | 2.7.6.2 | YALI1_E25443g | -
thiaminase | H2O + thiamine -> H+_p+1 + 5-(2-hydroxyethyl)-4-methylthiazole + 4-amino-5-hydroxymethyl-2-methylpyrimidine | cytoplasm | 3.5.99.2 | - | -
hydroxymethylpyrimidine kinase (ATP) | ATP + 4-amino-5-hydroxymethyl-2-methylpyrimidine -> ADP + 4-amino-2-methyl-5-phosphomethylpyrimidine | cytoplasm | 2.7.1.49 | YALI1_E05103g | -
phosphomethylpyrimidine kinase | ATP + 4-amino-2-methyl-5-phosphomethylpyrimidine -> ADP + 4-amino-2-methyl-5-diphosphomethylpyrimidine | cytoplasm | 2.7.4.7 | YALI1_E05103g | -

Genes: YALI1_C22186g, YALI1_E05103g, YALI1_C09285g, YALI1_A12688g, COBRAProtein92, YALI1_E38701g, COBRAProtein94, YALI1_F30289g, YALI1_F33143g, YALI1_E25443g